A KEGG organism pathway
Organism: Candidatus Desulfofervidus auxilii (Prokaryotes > Bacteria > Thermodesulfobacteriota > Desulfofervidus)
Projected from a reference pathway through KEGG orthologs, so not all of it need apply to this organism.
Only part of this genome's gene assignments is listed here.

## Reaction sequence 1 (genes listed for only part of it)
Step 1: 3-Methyl-2-oxobutanoic acid + Acetyl-CoA <=> alpha-Isopropylmalate. Reaction R01213.
Step 2: alpha-Isopropylmalate <=> (2R,3S)-3-Isopropylmalate. alpha-Isopropylmalate <=> 2-Isopropylmaleate + H2O (R03968, EC 4.2.1.33). Catalysed by 3-isopropylmalate/(R)-2-methylmalate dehydratase small subunit: HS1_000338. Then: (2R,3S)-3-Isopropylmalate <=> 2-Isopropylmaleate + H2O (R04001, EC 4.2.1.33). Catalysed by 3-isopropylmalate/(R)-2-methylmalate dehydratase small subunit: HS1_000338.
Step 3: (2R,3S)-3-Isopropylmalate => 4-Methyl-2-oxopentanoate. Reaction R04426 then R01652.

## Reaction sequence 2
Step 1: Dimethylallyl diphosphate + Isopentenyl diphosphate <=> Geranyl diphosphate. Dimethylallyl diphosphate + Isopentenyl diphosphate <=> Diphosphate + Geranyl diphosphate (R01658, EC 2.5.1.1). Catalysed by geranylgeranyl diphosphate synthase, type II: HS1_002250.
Step 2: Geranyl diphosphate + Isopentenyl diphosphate <=> trans,trans-Farnesyl diphosphate. Geranyl diphosphate + Isopentenyl diphosphate <=> Diphosphate + trans,trans-Farnesyl diphosphate (R02003, EC 2.5.1.10). Catalysed by geranylgeranyl diphosphate synthase, type II: HS1_002250.
Step 3: trans,trans-Farnesyl diphosphate + Isopentenyl diphosphate <=> Geranylgeranyl diphosphate. trans,trans-Farnesyl diphosphate + Isopentenyl diphosphate <=> Diphosphate + Geranylgeranyl diphosphate (R02061, EC 2.5.1.29). Catalysed by geranylgeranyl diphosphate synthase, type II: HS1_002250.

## Further reactions
* 5-(5-Phospho-D-ribosylaminoformimino)-1-(5-phosphoribosyl)-imidazole-4-carboxamide <=> N-(5'-Phospho-D-1'-ribulosylformimino)-5-amino-1-(5''-phospho-D-ribosyl)-4-imidazolecarboxamide (R04640, EC 5.3.1.16). Catalysed by phosphoribosylformimino-5-aminoimidazole carboxamide ribotide isomerase: HS1_001656.
* 5-Aminolevulinate <=> Porphobilinogen. 2 5-Aminolevulinate <=> Porphobilinogen + 2 H2O (R00036, EC 4.2.1.24). Catalysed by porphobilinogen synthase: HS1_000305.
* Glycine <=> Ammonia. Glycine + Tetrahydrofolate + NAD+ <=> 5,10-Methylenetetrahydrofolate + Ammonia + CO2 + NADH + H+ (R01221, EC 1.4.1.27). Catalysed by dihydrolipoyl dehydrogenase: HS1_000325; glycine cleavage system H protein: HS1_000243.
* GTP <=> 2,5-Diamino-6-(5-phospho-D-ribosylamino)pyrimidin-4(3H)-one. GTP + 4 H2O <=> Formate + 2,5-Diamino-6-(5-phospho-D-ribosylamino)pyrimidin-4(3H)-one + 2 Orthophosphate (R00425, EC 3.5.4.25). Catalysed by 3,4-dihydroxy 2-butanone 4-phosphate synthase / GTP cyclohydrolase II: ribBA (HS1_002262).
* D-Ribulose 5-phosphate <=> L-3,4-Dihydroxybutan-2-one 4-phosphate. D-Ribulose 5-phosphate <=> L-3,4-Dihydroxybutan-2-one 4-phosphate + Formate (R07281, EC 4.1.99.12). Catalysed by 3,4-dihydroxy 2-butanone 4-phosphate synthase / GTP cyclohydrolase II: ribBA.
* Demethylmenaquinol <=> Menaquinol. Demethylmenaquinol + S-Adenosyl-L-methionine <=> Menaquinol + S-Adenosyl-L-homocysteine (R09736, EC 2.1.1.163). Catalysed by demethylmenaquinone methyltransferase / 2-methoxy-6-polyprenyl-1,4-benzoquinol methylase: HS1_001651.
* 2-Methoxy-6-all-trans-polyprenyl-1,4-benzoquinol <=> 5-Methoxy-2-methyl-3-(all-trans-polyprenyl)benzene-1,4-diol. S-Adenosyl-L-methionine + 2-Methoxy-6-all-trans-polyprenyl-1,4-benzoquinol <=> S-Adenosyl-L-homocysteine + 5-Methoxy-2-methyl-3-(all-trans-polyprenyl)benzene-1,4-diol (R09737, EC 2.1.1.201). Catalysed by demethylmenaquinone methyltransferase / 2-methoxy-6-polyprenyl-1,4-benzoquinol methylase: HS1_001651.
* 2-Phospho-4-(cytidine 5'-diphospho)-2-C-methyl-D-erythritol <=> 2-C-Methyl-D-erythritol 2,4-cyclodiphosphate. 2-Phospho-4-(cytidine 5'-diphospho)-2-C-methyl-D-erythritol <=> 2-C-Methyl-D-erythritol 2,4-cyclodiphosphate + CMP (R05637, EC 4.6.1.12). Catalysed by 2-C-methyl-D-erythritol 2,4-cyclodiphosphate synthase: HS1_000560.
* (S)-Malate <=> Oxaloacetate. (S)-Malate + NAD+ <=> Oxaloacetate + NADH + H+ (R00342, EC 1.1.1.37). Catalysed by malate dehydrogenase: HS1_001269.
* Starch <=> Maltodextrin. Starch + n H2O <=> (n+1) Maltodextrin (R11261, EC 3.2.1.68). Catalysed by isoamylase: HS1_001813.
* 3-Methyl-2-oxobutanoic acid <=> 2-Dehydropantoate. 5,10-Methylenetetrahydrofolate + 3-Methyl-2-oxobutanoic acid + H2O <=> Tetrahydrofolate + 2-Dehydropantoate (R01226, EC 2.1.2.11). Catalysed by 3-methyl-2-oxobutanoate hydroxymethyltransferase: HS1_000576.
* L-Aspartate 4-semialdehyde <=> L-Homoserine. L-Homoserine + NAD+ <=> L-Aspartate 4-semialdehyde + NADH + H+ (R01773, EC 1.1.1.3). Catalysed by homoserine dehydrogenase: HS1_002503.
* L-Aspartate 4-semialdehyde <=> L-Homoserine. L-Homoserine + NADP+ <=> L-Aspartate 4-semialdehyde + NADPH + H+ (R01775, EC 1.1.1.3). Catalysed by homoserine dehydrogenase: HS1_002503.
* Chorismate <=> Prephenate (R01715, EC 5.4.99.5). Catalysed by chorismate mutase / prephenate dehydratase: HS1_000672.
* Prephenate <=> Phenylpyruvate. Prephenate <=> Phenylpyruvate + H2O + CO2 (R01373, EC 4.2.1.51). Catalysed by chorismate mutase / prephenate dehydratase: HS1_000672.
* Phenylpyruvate <=> L-Phenylalanine. L-Phenylalanine + 2-Oxoglutarate <=> Phenylpyruvate + L-Glutamate (R00694, EC 2.6.1.1). Catalysed by aspartate aminotransferase: HS1_001378; aspartate aminotransferase: HS1_000135.
* Siroheme <=> 12,18-Didecarboxysiroheme. Siroheme <=> 12,18-Didecarboxysiroheme + 2 CO2 (R12000, EC 4.1.1.111). Catalysed by siroheme decarboxylase: HS1_001751.
* L-Arogenate <=> L-Phenylalanine. L-Arogenate <=> L-Phenylalanine + H2O + CO2 (R00691, EC 4.2.1.51). Catalysed by chorismate mutase / prephenate dehydratase: HS1_000672.
* trans,trans-Farnesyl diphosphate <=> di-trans,poly-cis-Undecaprenyl diphosphate. trans,trans-Farnesyl diphosphate + 8 Isopentenyl diphosphate <=> di-trans,poly-cis-Undecaprenyl diphosphate + 8 Diphosphate (R06447, EC 2.5.1.31). Catalysed by undecaprenyl diphosphate synthase: HS1_001202.
* trans,trans-Farnesyl diphosphate <=> all-trans-Octaprenyl diphosphate. trans,trans-Farnesyl diphosphate + 5 Isopentenyl diphosphate <=> all-trans-Octaprenyl diphosphate + 5 Diphosphate (R09248, EC 2.5.1.90). Catalysed by octaprenyl-diphosphate synthase: HS1_002359.
* Acetyl-CoA + Oxaloacetate <=> Citrate. ATP + Citrate + CoA <=> ADP + Orthophosphate + Acetyl-CoA + Oxaloacetate (R00352, EC 2.3.3.8). Catalysed by ATP-citrate lyase alpha-subunit: HS1_001266; ATP-citrate lyase beta-subunit: HS1_001265.
* Acetate <=> Acetyl-CoA. ATP + Acetate + CoA <=> AMP + Diphosphate + Acetyl-CoA (R00235, EC 6.2.1.1). Catalysed by acetyl-CoA synthetase: HS1_001693.
* L-Aspartate <=> Oxaloacetate. L-Aspartate + 2-Oxoglutarate <=> Oxaloacetate + L-Glutamate (R00355, EC 2.6.1.1). Catalysed by aspartate aminotransferase: HS1_001378; aspartate aminotransferase: HS1_000135.
* Pyruvate <=> Acetyl-CoA. Pyruvate + CoA + NAD+ <=> Acetyl-CoA + CO2 + NADH + H+ (R00209, EC 1.2.1.104). Catalysed by dihydrolipoyl dehydrogenase: HS1_000325.
* Pyruvate <=> Acetyl-CoA. 2 Reduced ferredoxin + Acetyl-CoA + CO2 + 2 H+ <=> 2 Oxidized ferredoxin + Pyruvate + CoA (R01196, EC 1.2.7.1, 1.2.7.11). Catalysed by pyruvate ferredoxin oxidoreductase alpha subunit: porA (HS1_001566); pyruvate ferredoxin oxidoreductase beta subunit: porB (HS1_001573); pyruvate ferredoxin oxidoreductase delta subunit: porD (HS1_001572); 2-oxoglutarate/2-oxoacid ferredoxin oxidoreductase subunit alpha: HS1_001276, HS1_002269; 2-oxoglutarate/2-oxoacid ferredoxin oxidoreductase subunit beta: HS1_001277, HS1_002270; 2-oxoisovalerate/pyruvate ferredoxin oxidoreductase gamma subunit: porC (HS1_001571).
* L-Tyrosine <=> 3-(4-Hydroxyphenyl)pyruvate. L-Tyrosine + 2-Oxoglutarate <=> 3-(4-Hydroxyphenyl)pyruvate + L-Glutamate (R00734, EC 2.6.1.1). Catalysed by aspartate aminotransferase: HS1_001378; aspartate aminotransferase: HS1_000135.
* Chorismate <=> 3-[(1-Carboxyvinyl)oxy]benzoate. Chorismate <=> 3-[(1-Carboxyvinyl)oxy]benzoate + H2O (R10666, EC 4.2.1.151). Catalysed by chorismate dehydratase: HS1_000024.
* 2-Oxoglutarate <=> Succinyl-CoA. 2 Reduced ferredoxin + Succinyl-CoA + CO2 + 2 H+ <=> 2 Oxidized ferredoxin + 2-Oxoglutarate + CoA (R01197, EC 1.2.7.11, 1.2.7.3). Catalysed by 2-oxoglutarate/2-oxoacid ferredoxin oxidoreductase subunit alpha: HS1_001276, HS1_002269; 2-oxoglutarate/2-oxoacid ferredoxin oxidoreductase subunit beta: HS1_001277, HS1_002270; 2-oxoglutarate ferredoxin oxidoreductase subunit delta: HS1_001275, HS1_002268; 2-oxoglutarate ferredoxin oxidoreductase subunit gamma: HS1_002271.
* 2-Oxoglutarate <=> Succinyl-CoA. 2-Oxoglutarate + CoA + NAD+ <=> Succinyl-CoA + CO2 + NADH + H+ (R08549, EC 1.2.1.105). Catalysed by dihydrolipoyl dehydrogenase: HS1_000325.
* 2-Phospho-D-glycerate <=> 3-Phospho-D-glycerate (R01518, EC 5.4.2.12). Catalysed by 2,3-bisphosphoglycerate-independent phosphoglycerate mutase: HS1_002504.
* L-Glutamate 5-semialdehyde <=> L-Glutamyl 5-phosphate. L-Glutamate 5-semialdehyde + Orthophosphate + NADP+ <=> L-Glutamyl 5-phosphate + NADPH + H+ (R03313, EC 1.2.1.41). Catalysed by glutamate-5-semialdehyde dehydrogenase: proA (HS1_001537).
* D-Ribulose 5-phosphate <=> D-Xylulose 5-phosphate (R01529, EC 5.1.3.1). Catalysed by ribulose-phosphate 3-epimerase: HS1_000830.
* 2-Polyprenyl-6-methoxy-1,4-benzoquinone <=> 2-Polyprenyl-3-methyl-6-methoxy-1,4-benzoquinone. 2-Polyprenyl-6-methoxy-1,4-benzoquinone + S-Adenosyl-L-methionine <=> 2-Polyprenyl-3-methyl-6-methoxy-1,4-benzoquinone + S-Adenosyl-L-homocysteine (R08774). Catalysed by demethylmenaquinone methyltransferase / 2-methoxy-6-polyprenyl-1,4-benzoquinol methylase: HS1_001651.
* D-Fructose 1,6-bisphosphate <=> Glycerone phosphate + D-Glyceraldehyde 3-phosphate (R01068, EC 4.1.2.13). Catalysed by fructose-bisphosphate aldolase, class II: HS1_002284; fructose-bisphosphate aldolase / 2-amino-3,7-dideoxy-D-threo-hept-6-ulosonate synthase: HS1_002354.
* L-Aspartate 4-semialdehyde + 6-Deoxy-5-ketofructose 1-phosphate <=> 2-Amino-3,7-dideoxy-D-threo-hept-6-ulosonic acid. L-Aspartate 4-semialdehyde + 6-Deoxy-5-ketofructose 1-phosphate <=> 2-Amino-3,7-dideoxy-D-threo-hept-6-ulosonic acid + Hydroxypyruvaldehyde phosphate (R08568, EC 2.2.1.10). Catalysed by fructose-bisphosphate aldolase / 2-amino-3,7-dideoxy-D-threo-hept-6-ulosonate synthase: HS1_002354.
* 2-Oxoadipate <=> Glutaryl-CoA. 2-Oxoadipate + CoA + NAD+ <=> Glutaryl-CoA + CO2 + NADH + H+ (R01933, EC 1.2.1.-). Catalysed by dihydrolipoyl dehydrogenase: HS1_000325.
* L-Arginine <=> Agmatine. L-Arginine <=> Agmatine + CO2 (R00566, EC 4.1.1.19). Catalysed by arginine decarboxylase: HS1_000647.
* Isocitrate <=> 2-Oxoglutarate. Isocitrate + NAD+ <=> 2-Oxoglutarate + CO2 + NADH + H+ (R00709, EC 1.1.1.41). Catalysed by isocitrate dehydrogenase (NAD+): HS1_001268.
* (S)-Malate <=> Fumarate. (S)-Malate <=> Fumarate + H2O (R01082, EC 4.2.1.2). Catalysed by fumarate hydratase subunit alpha: HS1_001270; fumarate hydratase subunit beta: HS1_001271.
* alpha-D-Glucose 6-phosphate <=> beta-D-Glucose 6-phosphate (R02739, EC 5.3.1.9). Catalysed by glucose-6-phosphate isomerase: pgi (HS1_000011).
* alpha-D-Glucose 6-phosphate <=> beta-D-Fructose 6-phosphate (R02740, EC 5.3.1.9). Catalysed by glucose-6-phosphate isomerase: pgi.
* alpha-D-Glucose 6-phosphate <=> D-Fructose 6-phosphate (R13199, EC 5.3.1.9). Catalysed by glucose-6-phosphate isomerase: pgi.
* D-Glucose 6-phosphate <=> D-Glucose. ATP + D-Glucose <=> ADP + D-Glucose 6-phosphate (R00299, EC 2.7.1.2). Catalysed by glucokinase: HS1_002098.
* D-Glucose 6-phosphate <=> D-Fructose 6-phosphate (R00771, EC 5.3.1.9). Catalysed by glucose-6-phosphate isomerase: pgi.
* Succinate <=> Succinyl-CoA. ATP + Succinate + CoA <=> ADP + Orthophosphate + Succinyl-CoA (R00405, EC 6.2.1.5). Catalysed by succinyl-CoA synthetase alpha subunit: HS1_001282; succinyl-CoA synthetase beta subunit: HS1_001281.
* Succinate <=> Fumarate. Quinone + Succinate <=> Hydroquinone + Fumarate (R02164, EC 1.3.5.1). Catalysed by succinate dehydrogenase flavoprotein subunit: HS1_001734; succinate dehydrogenase iron-sulfur subunit: HS1_001733; succinate dehydrogenase cytochrome b subunit: HS1_001735.
* Xanthosine 5'-phosphate <=> Xanthine. Xanthosine 5'-phosphate + Diphosphate <=> Xanthine + 5-Phospho-alpha-D-ribose 1-diphosphate (R02142, EC 2.4.2.8). Catalysed by hypoxanthine phosphoribosyltransferase: HS1_001420.
* Xanthosine 5'-phosphate <=> Xanthosine. Xanthosine 5'-phosphate + H2O <=> Xanthosine + Orthophosphate (R02719, EC 3.1.3.5). Catalysed by 5'/3'-nucleotidase: HS1_001424.
* Xanthosine <=> Xanthine. Xanthosine + Orthophosphate <=> Xanthine + alpha-D-Ribose 1-phosphate (R02297, EC 2.4.2.1). Catalysed by purine-nucleoside phosphorylase: HS1_001259.
* Sulfate <=> Adenylyl sulfate. ATP + Sulfate <=> Diphosphate + Adenylyl sulfate (R00529, EC 2.7.7.4). Catalysed by sulfate adenylyltransferase: sat (HS1_002311).
* L-Asparagine <=> L-Aspartate. ATP + L-Aspartate + L-Glutamine + H2O <=> AMP + Diphosphate + L-Asparagine + L-Glutamate (R00578, EC 6.3.5.4). Catalysed by asparagine synthase (glutamine-hydrolysing): HS1_000376.
* N-Acetylornithine <=> L-Ornithine. N-Acetylornithine + H2O <=> Acetate + L-Ornithine (R00669, EC 3.5.1.16). Catalysed by acetylornithine deacetylase: HS1_002347.
* beta-D-Glucose <=> beta-D-Glucose 6-phosphate. ATP + beta-D-Glucose <=> ADP + beta-D-Glucose 6-phosphate (R01600, EC 2.7.1.2). Catalysed by glucokinase: HS1_002098.
* alpha-D-Glucose <=> alpha-D-Glucose 6-phosphate. ATP + alpha-D-Glucose <=> ADP + alpha-D-Glucose 6-phosphate (R01786, EC 2.7.1.2). Catalysed by glucokinase: HS1_002098.
* N-Acetylornithine <=> N-Acetyl-L-glutamate 5-semialdehyde. N-Acetylornithine + 2-Oxoglutarate <=> N-Acetyl-L-glutamate 5-semialdehyde + L-Glutamate (R02283, EC 2.6.1.11). Catalysed by acetylornithine/N-succinyldiaminopimelate aminotransferase: HS1_000535.
* 2-Octaprenyl-6-methoxy-1,4-benzoquinone <=> 2-Octaprenyl-3-methyl-6-methoxy-1,4-benzoquinone. 2-Octaprenyl-6-methoxy-1,4-benzoquinone + S-Adenosyl-L-methionine <=> 2-Octaprenyl-3-methyl-6-methoxy-1,4-benzoquinone + S-Adenosyl-L-homocysteine (R04990). Catalysed by demethylmenaquinone methyltransferase / 2-methoxy-6-polyprenyl-1,4-benzoquinol methylase: HS1_001651.
* Enzyme N6-(dihydrolipoyl)lysine + NAD+ <=> Enzyme N6-(lipoyl)lysine + NADH + H+ (R07618, EC 1.8.1.4). Catalysed by dihydrolipoyl dehydrogenase: HS1_000325.

Name of this pathway: Biosynthesis of secondary metabolites - Candidatus Desulfofervidus auxilii
KEGG pathway daw01110
Class: Pathway map

## Modules complete in this genome
* Pantothenate biosynthesis, valine/L-aspartate => pantothenate (M00119)
* Leucine biosynthesis, 2-oxoisovalerate => 2-oxoisocaproate (M00432)
* Heme biosynthesis, archaea, siroheme => heme (M00847)
